Amino Acid Metabolism in an organism or community that the file does not name
Subsystem of SRR9205538.asm1 (Gibbons-Lab/2021_microbiome_course_data), a genome-scale metabolic model of an organism or community that the file does not name. It holds 30 reactions and 20 genes.
The model file names no subsystems; reactions are grouped by the subsystem or pathway that their identifiers have in BiGG, VMH, KEGG or MetaCyc, so a group may be only a fragment of its pathway.

- (S)-2-Acetolactate => 2-Oxo-3-hydroxyisovalerate in the cytosol. 2-Acetolactate methylmutase, encoded by k141_47_28.
- (R)-2,3-Dihydroxy-3-methylbutanoate + Nicotinamide adenine dinucleotide phosphate <=> 2-Oxo-3-hydroxyisovalerate + H+ + Nicotinamide adenine dinucleotide phosphate - reduced in the cytosol. (R)-2,3-Dihydroxy-3-methylbutanoate:NADP+ oxidoreductase, encoded by k141_47_28.
- 2 methylbutyraldehyde + H2O + Nicotinamide adenine dinucleotide <=> 2 methyl butanoic acid + 2 H+ + Nicotinamide adenine dinucleotide - reduced in the cytosol. 2 methylbutanal dehydrogenase acid forming, no gene assigned.
- (S)-2-Acetolactate + Thiamine diphosphate <=> Hydroxy ethyl Thiamin diphosphate + Pyruvate in the cytosol. Acetolactate synthase (EC 2.2.1.6), encoded by k141_47_30.
- O-Acetyl-L-serine + Reduced thioredoxin + Thiosulfate => Acetate + L-Cysteine + Sulfite + Oxidized thioredoxin + H+ in the cytosol. O3-Acetyl-L-serine acetate-lyase (adding hydrogen sulfide), encoded by k141_35_123.
- L-Alanine + H2O + Nicotinamide adenine dinucleotide => H+ + Nicotinamide adenine dinucleotide - reduced + Ammonium + Pyruvate in the cytosol. L-alanine dehydrogenase (EC 1.4.1.1), encoded by k141_63_228.
- 4-Phospho-L-aspartate + Nicotinamide adenine dinucleotide phosphate - reduced + H+ <=> L-Aspartate 4-semialdehyde + Nicotinamide adenine dinucleotide phosphate + Phosphate in the cytosol. Aspartate-semialdehyde dehydrogenase, encoded by k141_57_422.
- L-Aspartate 4-semialdehyde + H+ + Nicotinamide adenine dinucleotide phosphate - reduced + Putrescine => Carboxyspermidine + H2O + Nicotinamide adenine dinucleotide phosphate in the cytosol. Carboxyspermidine dehydrogenase (EC 1.5.1.43), encoded by k141_61_8.
- Carboxyspermidine + H+ => CO2 + Spermidine in the cytosol. Carboxynorspermidine decarboxylase (EC 4.1.1.96), encoded by k141_61_10.
- 2 ATP + L-Glutamine + H2O + Bicarbonate => 2 ADP + Carbamoyl phosphate + L-Glutamate + 2 H+ + Phosphate in the cytosol. Carbamoyl-phosphate synthase (glutamine-hydrolysing), encoded by k141_35_43 and k141_35_44.
- 5-O-(1-Carboxyvinyl)-3-phosphoshikimate => Chorismate + Phosphate in the cytosol. Chorismate synthase, encoded by k141_12_17.
- Acetyl-CoA + 2-Oxoglutarate + H2O + 2 H+ => Coenzyme A + 2 Hydroxybutane 1 2 4 tricarboxylate C7H7O7 in the cytosol. Homocitrate synthase, encoded by k141_47_38.
- ATP + L-Homoserine => ADP + O-Phospho-L-homoserine + H+ in the cytosol. Homoserine kinase, encoded by k141_47_32.
- 3-Carboxy-2-hydroxy-4-methylpentanoate + Nicotinamide adenine dinucleotide => (2S)-2-isopropyl-3-oxosuccinate + H+ + Nicotinamide adenine dinucleotide - reduced in the cytosol. 3-isopropylmalate dehydrogenase, encoded by k141_47_34.
- (2S)-2-isopropyl-3-oxosuccinate + H+ => 4-Methyl-2-oxopentanoate + CO2 in the cytosol. (2S)-2-isopropyl-3-oxosuccinate decarboxylation (spontaneous), no gene assigned.
- L-Arogenate + Oxaloacetate <=> L-Aspartate + Prephenate + H+ in the cytosol. L-Aspartate 2-oxoglutarate aminotransferase, encoded by k141_27_30.
- L-Aspartate + ATP + L-Citrulline => AMP + N(omega)-(L-Arginino)succinate + Diphosphate + H+ in the cytosol. Argininosuccinate synthase, reversible, encoded by k141_60_349.
- L-Histidinol + Nicotinamide adenine dinucleotide => H+ + L-Histidinal + Nicotinamide adenine dinucleotide - reduced in the cytosol. L-Histidinol NAD oxidoreductase, encoded by k141_27_29.
- H2O + L-Histidinal + Nicotinamide adenine dinucleotide => 2 H+ + L-Histidine + Nicotinamide adenine dinucleotide - reduced in the cytosol. L-Histidinal NAD oxidoreductase, encoded by k141_27_29.
- Ornithine => Ammonium + L-Proline in the cytosol. Ornithine cyclodeaminase, encoded by k141_60_340.
- H2O + 1-(5-Phosphoribosyl)-ATP => Diphosphate + 1-(5-Phosphoribosyl)-AMP + H+ in the cytosol. Phosphoribosyl-ATP pyrophosphatase, encoded by k141_27_35.
- 2-Methylbutanoyl-CoA + Phosphate => 2 methylbutanoyl p + Coenzyme A in the cytosol. 2 oxobutanoyl coa phosphotransacetylation, no gene assigned.
- 2 methylbutanoyl p + ADP => 2 methyl butanoic acid + ATP in the cytosol. 2 methylbutanoyl p acyl kinase, encoded by k141_12_61.
- Isovaleryl-CoA + Phosphate => Coenzyme A + Isovaleryl phosphate in the cytosol. Isovaleryl coa phosphotransacetylation, no gene assigned.
- ADP + Isovaleryl phosphate => 3 methylbutanoic acid + ATP in the cytosol. Isovaleryl p acyl kinase, encoded by k141_12_61.
- Isobutyryl-CoA + Phosphate => Coenzyme A + Isobutyryl phosphate in the cytosol. Isobutyryl phosphotransacetylase, no gene assigned.
- ADP + Isobutyryl phosphate => 2 methylpropanoic acid + ATP in the cytosol. Isobutyryl p acyl kinase, encoded by k141_12_61.
- 2 methylpropanoic acid [cytosol] + H+ [cytosol] <=> 2 methylpropanoic acid [extracellular space] + H+ [extracellular space]. 2 methylpropanoic acid transport H symport, no gene assigned.
- H2O + L-Threonine O-3-phosphate <=> Phosphate + L-Threonine in the cytosol. Phospho-threonine phosphatase, no gene assigned.
- ATP + Shikimate => ADP + Shikimate 5-phosphate + H+ in the cytosol. Shikimate kinase, encoded by k141_27_174.

Genes: k141_47_28, k141_12_61, k141_47_30, k141_35_123, k141_63_228, k141_60_349, k141_57_422, k141_35_43, k141_35_44, k141_12_17, k141_61_10, k141_61_8, k141_47_38, k141_47_32, k141_47_34, k141_27_30, k141_27_29, k141_60_340, k141_27_35, k141_27_174